One subsystem of Gut microbiome atlas model msp_0265, a genome-scale metabolic model of Faecalibacterium prausnitzii 7 (metagenomic species pangenome msp_0265): 11 reactions.
The model file names no subsystems; reactions are grouped by the subsystem or pathway that their identifiers have in BiGG, VMH, KEGG or MetaCyc, so a group may be only a fragment of its pathway.

- Pyruvate + H+ + Glyceraldehyde3-phosphate → CO2 + 1-deoxy-D-xylulose5-phosphate in the cytosol. 1-Deoxy-D-xylulose-5-phosphate pyruvate-lyase (carboxylating) (EC 2.2.1.7), no gene assigned.
- L-Cysteine + C15811 ⇌ L-Alanine + C15812 in the cytosol. L-cysteine:[ThiI] sulfurtransferase (EC 2.8.1.7), no gene assigned.
- H2O + TPP → Phosphate + H+ + Thiamine phosphate in the cytosol. Thiamin diphosphate phosphohydrolase (EC 3.6.1.15), no gene assigned.
- H2O + Thiamine phosphate → Phosphate + H+ + Thiamin in the cytosol. thiamin phosphatase, extracellular (EC 3.1.3.-, 3.1.3.2), no gene assigned.
- ATP + Thiamin → AMP + TPP in the cytosol. ATP:thiamin pyrophosphotransferase (EC 2.7.6.2), no gene assigned.
- ATP + TPP ⇌ ADP + Thiamin triphosphate in the cytosol. ATP:thiamin pyrophosphotransferase (EC 2.7.4.15, 2.7.6.2), no gene assigned.
- H2O + Thiamin → H+ + Toxopyrimidine + 4-Methyl-5--2-hydroxyethyl-thiazole in the cytosol. Thiamin hydrolase (EC 3.5.99.2), no gene assigned.
- ATP + Toxopyrimidine → ADP + 4-Amino-5-phosphomethyl-2-methylpyrimidine in the cytosol. ATP:4-amino-5-hydroxymethyl-2-methylpyrimidine 5-phosphotransferase (EC 2.7.1.49), no gene assigned.
- ATP + 4-Amino-5-phosphomethyl-2-methylpyrimidine ⇌ ADP + 4-Amino-2-methyl-5-diphosphomethylpyrimidine in the cytosol. ATP:4-amino-2-methyl-5-phosphomethylpyrimidine phosphotransferase (EC 2.7.4.7), no gene assigned.
- H+ + 4-Methyl-5--2-phosphoethyl-thiazole + 4-Amino-2-methyl-5-diphosphomethylpyrimidine ⇌ PPi + Thiamine phosphate in the cytosol. 2-Methyl-4-amino-5-hydroxymethylpyrimidine-diphosphate:4-methyl-5- (EC 2.5.1.3), no gene assigned.
- ATP + 4-Methyl-5--2-hydroxyethyl-thiazole → ADP + 4-Methyl-5--2-phosphoethyl-thiazole in the cytosol. ATP:4-methyl-5-(2-hydroxyethyl)-thiazole 2-phosphotransferase (EC 2.7.1.50), no gene assigned.

Subsystem: Thiamine metabolism